A KEGG organism pathway
Organism: Bacillus sp. NSP9.1 (Prokaryotes > Bacteria > Bacilli > Bacillus)
Genes are placed on KEGG's reference pathway by orthology. The organism may not use every step.
Only part of this genome's gene assignments is listed here.

[Genes]
  polA (M654_017830): DNA polymerase I [K02335; EC 2.7.7.7]
  dnaN (M654_000530): DNA polymerase III subunit beta [K02338; EC 2.7.7.7]
  holB (M654_000280): DNA polymerase III subunit delta' [K02341; EC 2.7.7.7]
  dnaX (M654_000380): DNA polymerase III subunit gamma/tau [K02343; EC 2.7.7.7]

This pathway is DNA replication - Bacillus sp. NSP9.1.
KEGG pathway banp03030
Class: Genetic Information Processing > Replication and repair
